One subsystem of Skeletal Muscle ['T1(81358)'] (ACabbia/tissueModels-distance), a genome-scale metabolic model of an organism or community that the file does not name: 24 reactions and 6 genes.
The model file names no subsystems; reactions are grouped by the subsystem or pathway that their identifiers have in BiGG, VMH, KEGG or MetaCyc, so a group may be only a fragment of its pathway.

reaction | equation | compartment | EC | gene rule | PMID
ceramide transport protein | N-acylsphingosine [cytoplasm] <-> N-acylsphingosine [Golgi apparatus] | several | - | HGNC:2205 | -
ceramide transport protein | D-glucosyl-N-acylsphingosine [cytoplasm] <-> D-glucosyl-N-acylsphingosine [Golgi apparatus] | several | - | HGNC:2205 | -
choline phosphate intracellular transport | choline phosphate(1-) [cytoplasm] <-> choline phosphate(1-) [Golgi apparatus] | several | - | - | -
CMP-Sia Golgi transport via CMP antiport | CMP(2-) [Golgi apparatus] + CMP-N-acetyl-beta-neuraminate(2-) [cytoplasm] <-> CMP(2-) [cytoplasm] + CMP-N-acetyl-beta-neuraminate(2-) [Golgi apparatus] | several | - | HGNC:11021 | -
F1alpha transport (from golgi to lysosome) | F1alpha [Golgi apparatus] <-> F1alpha [lysosome] | several | - | - | -
blood group intracellular transport | Lea glycolipid [Golgi apparatus] <-> Lea glycolipid [cytoplasm] | several | - | - | -
blood group intracellular transport | alpha-Neu5Ac-(2->3)-beta-D-Gal (1->4)-[alpha-L-Fuc-(1->3)]-beta-D-GlcNAc-(1->3)-beta-D-Gal-(1->4)-beta-D-Glc-(1<->1')-Cer [Golgi apparatus] <-> alpha-Neu5Ac-(2->3)-beta-D-Gal (1->4)-[alpha-L-Fuc-(1->3)]-beta-D-GlcNAc-(1->3)-beta-D-Gal-(1->4)-beta-D-Glc-(1<->1')-Cer [cytoplasm] | several | - | - | -
blood group intracellular transport | Lacto-N-fucopentaosyl III ceramide [Golgi apparatus] <-> Lacto-N-fucopentaosyl III ceramide [cytoplasm] | several | - | - | -
galgluside hs intracellular transport | beta-D-galactosyl-(1->4)-beta-D-glucosyl-(1<->1)-N-acylsphingosine [cytoplasm] <-> beta-D-galactosyl-(1->4)-beta-D-glucosyl-(1<->1)-N-acylsphingosine [Golgi apparatus] | several | - | - | -
GDP intracellular transport | GDP(3-) [cytoplasm] <-> GDP(3-) [Golgi apparatus] | several | - | - | -
gt1a hs intracellular transport | alpha-Neu5Ac-(2->8)-alpha-Neu5Ac-(2->3)-beta-Gal-(1->3)-beta-GalNAc-(1->4)-[alpha-Neu5Ac-(2->3)]-beta-Gal-(1->4)-beta-Glc-(1<->1')-Cer [cytoplasm] <-> alpha-Neu5Ac-(2->8)-alpha-Neu5Ac-(2->3)-beta-Gal-(1->3)-beta-GalNAc-(1->4)-[alpha-Neu5Ac-(2->3)]-beta-Gal-(1->4)-beta-Glc-(1<->1')-Cer [Golgi apparatus] | several | - | - | -
H2O transport, Golgi apparatus | H2O [cytoplasm] <-> H2O [Golgi apparatus] | several | - | - | -
proton diffusion (Golgi) | H+ [Golgi apparatus] <-> H+ [cytoplasm] | several | - | - | -
mannose efflux from Golgi apparatus | D-mannose [Golgi apparatus] -> D-mannose [cytoplasm] | several | - | - | -
3-Phosphoadenylyl sufate Golgi transport | 3'-phosphonato-5'-adenylyl sulfate(4-) [cytoplasm] <-> 3'-phosphonato-5'-adenylyl sulfate(4-) [Golgi apparatus] | several | - | HGNC:16872 | -
adenosine 3,5-bisphosphate Golgi transport | adenosine 3',5'-bismonophosphate(4-) [Golgi apparatus] -> adenosine 3',5'-bismonophosphate(4-) [cytoplasm] | several | - | - | -
phosphate transport, Golgi apparatus | phosphate [Golgi apparatus] -> phosphate [cytoplasm] | several | - | - | -
Ser/Thr transport (from golgi to lysosome) | protein-linked serine or threonine residue (O-glycosylation site) [Golgi apparatus] <-> protein-linked serine or threonine residue (O-glycosylation site) [lysosome] | several | - | - | -
sphingomyelin intracellular transport | sphingomyelin d18:1(1+) [cytoplasm] <-> sphingomyelin d18:1(1+) [Golgi apparatus] | several | - | - | -
UDP-Gal Golgi transport via CMP antiport | UDP-D-galactose(2-) [cytoplasm] + UMP(2-) [Golgi apparatus] <-> UDP-D-galactose(2-) [Golgi apparatus] + UMP(2-) [cytoplasm] | several | - | HGNC:11022 | -
UDP-GalNAc Golgi transport via CMP antiport | UDP-N-acetyl-D-galactosamine(2-) [cytoplasm] + UMP(2-) [Golgi apparatus] <-> UDP-N-acetyl-D-galactosamine(2-) [Golgi apparatus] + UMP(2-) [cytoplasm] | several | - | HGNC:11022 | -
UDP-GlcNAc Golgi transport via CMP antiport | UDP-N-acetyl-alpha-D-glucosamine(2-) [cytoplasm] + UMP(2-) [Golgi apparatus] <-> UDP-N-acetyl-alpha-D-glucosamine(2-) [Golgi apparatus] + UMP(2-) [cytoplasm] | several | - | HGNC:20799 | -
GDPFuc Golgi transport via CMP antiport | GDP-L-fucose(2-) [cytoplasm] + GMP(2-) [Golgi apparatus] <-> GDP-L-fucose(2-) [Golgi apparatus] + GMP(2-) [cytoplasm] | several | - | HGNC:20197 | -
GMP transport (Golgi) | GMP(2-) [cytoplasm] <-> GMP(2-) [Golgi apparatus] | several | - | - | -

Genes: HGNC:2205, HGNC:11021, HGNC:20197, HGNC:16872, HGNC:11022, HGNC:20799

Subsystem: Transport, Golgi Apparatus